AGORA2 Pseudomonas aeruginosa ATCC 14886: Transport, periplasmatic (part 1 of 2)
Organism: Pseudomonas aeruginosa ATCC 14886
363 reactions.
Reactions are grouped by the subsystem they have in other AGORA2 strains.

reaction | equation | compartment | EC | gene rule | PMID
1,5-Diaminopentane diffusion extracellular to periplasm | 1,5-Diaminopentane [extracellular] <=> 1,5-Diaminopentane [periplasm] | several | - | - | -
Lysine/Cadaverine antiporter, periplasmatic | 1,5-Diaminopentane [cytoplasm] + H+ [periplasm] + L-lysine [periplasm] <=> 1,5-Diaminopentane [periplasm] + H+ [cytoplasm] + L-lysine [cytoplasm] | several | - | - | -
L-lysine reversible transport via proton symport, periplasmatic | H+ [periplasm] + L-lysine [periplasm] <=> H+ [cytoplasm] + L-lysine [cytoplasm] | several | - | - | -
L-lysine transport out via proton antiport (cytoplasm to extracellular), periplasmatic | H+ [periplasm] + L-lysine [cytoplasm] => H+ [cytoplasm] + L-lysine [periplasm] | several | - | - | -
L-lysine diffusion extracellular to periplasm | L-lysine [extracellular] <=> L-lysine [periplasm] | several | - | - | -
1,5-Diaminopentane (cadaverine) export, periplasmatic | 1,5-Diaminopentane [cytoplasm] => 1,5-Diaminopentane [periplasm] | several | - | - | -
2-Hydroxyphenylacetate diffusion extracellular to periplasm | 2-Hydroxyphenylacetate [extracellular] <=> 2-Hydroxyphenylacetate [periplasm] | several | - | - | -
2-Hydroxyphenylacetate transport in via proton symport reversible, periplasmatic | 2-Hydroxyphenylacetate [periplasm] + H+ [periplasm] <=> 2-Hydroxyphenylacetate [cytoplasm] + H+ [cytoplasm] | several | - | - | -
(3,4-dihydroxyphenyl)acetate diffusion extracellular to periplasm | (3,4-dihydroxyphenyl)acetate [extracellular] <=> (3,4-dihydroxyphenyl)acetate [periplasm] | several | - | - | -
(3,4-dihydroxyphenyl)acetate transport in via proton symport reversible, periplasmatic | (3,4-dihydroxyphenyl)acetate [periplasm] + H+ [periplasm] <=> (3,4-dihydroxyphenyl)acetate [cytoplasm] + H+ [cytoplasm] | several | - | - | -
3-Hydroxyphenylacetate diffusion extracellular to periplasm | 3-Hydroxyphenylacetate [extracellular] <=> 3-Hydroxyphenylacetate [periplasm] | several | - | - | -
3-Hydroxyphenylacetate transport in via proton symport reversible, periplasmatic | 3-Hydroxyphenylacetate [periplasm] + H+ [periplasm] <=> 3-Hydroxyphenylacetate [cytoplasm] + H+ [cytoplasm] | several | - | - | -
4-Aminobutanoate diffusion extracellular to periplasm | 4-Aminobutanoate [extracellular] <=> 4-Aminobutanoate [periplasm] | several | - | - | -
Transport of 4-Aminobutyrate  via Proton Symport, Reversible, periplasmatic | 4-Aminobutanoate [periplasm] + H+ [periplasm] <=> 4-Aminobutanoate [cytoplasm] + H+ [cytoplasm] | several | - | - | -
4-hydroxyphenylacetate diffusion extracellular to periplasm | 4-hydroxyphenylacetate [extracellular] <=> 4-hydroxyphenylacetate [periplasm] | several | - | - | -
hydroxyphenylacetate transport in via proton symporter, periplasmatic | 4-hydroxyphenylacetate [periplasm] + H+ [periplasm] <=> 4-hydroxyphenylacetate [cytoplasm] + H+ [cytoplasm] | several | - | - | -
5-aminosalicylic acid (Mesalamine) diffusion extracellular to periplasm | 5-Aminosalicylic Acid (Mesalamine) [extracellular] <=> 5-Aminosalicylic Acid (Mesalamine) [periplasm] | several | - | - | -
5-aminosalicylic acid permease, periplasmatic | 5-Aminosalicylic Acid (Mesalamine) [periplasm] <=> 5-Aminosalicylic Acid (Mesalamine) [cytoplasm] | several | - | - | -
5-Fluorouracil diffusion extracellular to periplasm | 5-Fluorouracil [extracellular] <=> 5-Fluorouracil [periplasm] | several | - | - | -
5-Fluorouracil transport via Faciliated Diffusion, periplasmatic | 5-Fluorouracil [periplasm] <=> 5-Fluorouracil [cytoplasm] | several | - | - | -
N-Acetyl-5-Aminosalicylic Acid permease, periplasmatic | N-Acetyl-5-Aminosalicylic Acid [cytoplasm] <=> N-Acetyl-5-Aminosalicylic Acid [periplasm] | several | - | - | -
N-Acetyl-5-Aminosalicylic Acid diffusion extracellular to periplasm | N-Acetyl-5-Aminosalicylic Acid [extracellular] <=> N-Acetyl-5-Aminosalicylic Acid [periplasm] | several | - | - | -
acetoacetate diffusion extracellular to periplasm | Acetoacetate [extracellular] <=> Acetoacetate [periplasm] | several | - | - | -
Acetoacetate Transport via Proton Symport, periplasmatic | Acetoacetate [periplasm] + H+ [periplasm] <=> Acetoacetate [cytoplasm] + H+ [cytoplasm] | several | - | - | -
acetaldehyde diffusion extracellular to periplasm | Acetaldehyde [extracellular] <=> Acetaldehyde [periplasm] | several | - | - | -
Acetaldehyde Reversible Transport, periplasmatic | Acetaldehyde [periplasm] <=> Acetaldehyde [cytoplasm] | several | - | - | -
N-acetyl-D-glucosamine diffusion extracellular to periplasm | N-acetyl-D-glucosamine [extracellular] <=> N-acetyl-D-glucosamine [periplasm] | several | - | - | -
N-Acetyl-D-glucosamine transport via PEP:Pyr PTS, periplasmatic | N-acetyl-D-glucosamine [periplasm] + Phosphoenolpyruvate [cytoplasm] => N-acetyl-D-glucosamine 6-phosphate(2-) [cytoplasm] + Pyruvate [cytoplasm] | several | - | - | -
Transport of Pyruvate Reversible via Proton Symport, periplasmatic | H+ [periplasm] + Pyruvate [periplasm] <=> H+ [cytoplasm] + Pyruvate [cytoplasm] | several | - | - | -
N-Acetylisoniazid permease, periplasmatic | N-Acetylisoniazid [cytoplasm] <=> N-Acetylisoniazid [periplasm] | several | - | - | -
N-Acetylisoniazid diffusion extracellular to periplasm | N-Acetylisoniazid [extracellular] <=> N-Acetylisoniazid [periplasm] | several | - | - | -
acetate diffusion extracellular to periplasm | Acetate [extracellular] <=> Acetate [periplasm] | several | - | - | -
acetate transporter, periplasmatic | Acetate [periplasm] <=> Acetate [cytoplasm] | several | - | - | -
Adenine diffusion extracellular to periplasm | Adenine [extracellular] <=> Adenine [periplasm] | several | - | - | -
Adenosylcobalamin diffusion extracellular to periplasm | Adenosylcobalamin [extracellular] <=> Adenosylcobalamin [periplasm] | several | - | - | -
Adenosylcobalamin transport via ABC system, periplasmatic | Adenosylcobalamin [periplasm] + ATP [cytoplasm] + H2O [cytoplasm] => Adenosylcobalamin [cytoplasm] + ADP [cytoplasm] + H+ [cytoplasm] + phosphate [cytoplasm] | several | - | - | -
Release of B12 by SIMPle Diffusion, periplasmatic | Adenosylcobalamin [cytoplasm] => Adenosylcobalamin [periplasm] | several | - | - | -
2-Oxoglutarate diffusion extracellular to periplasm | 2-Oxoglutarate [extracellular] <=> 2-Oxoglutarate [periplasm] | several | - | - | -
2-oxoglutarate reversible transport via symport, periplasmatic | 2-Oxoglutarate [periplasm] + H+ [periplasm] <=> 2-Oxoglutarate [cytoplasm] + H+ [cytoplasm] | several | - | - | -
L-alanyl-L-aspartate diffusion extracellular to periplasm | L-alanyl-L-aspartate [extracellular] <=> L-alanyl-L-aspartate [periplasm] | several | - | - | -
L-alanyl-L-aspartate transport via ABC system, periplasmatic | L-alanyl-L-aspartate [periplasm] + ATP [cytoplasm] + H2O [cytoplasm] => ADP [cytoplasm] + L-alanyl-L-aspartate [cytoplasm] + H+ [cytoplasm] + phosphate [cytoplasm] | several | - | - | -
L-alanyl-L-glutamine diffusion extracellular to periplasm | L-alanyl-L-glutamine [extracellular] <=> L-alanyl-L-glutamine [periplasm] | several | - | - | -
L-alanyl-L-glutamine transport via ABC system, periplasmatic | L-alanyl-L-glutamine [periplasm] + ATP [cytoplasm] + H2O [cytoplasm] => ADP [cytoplasm] + L-alanyl-L-glutamine [cytoplasm] + H+ [cytoplasm] + phosphate [cytoplasm] | several | - | - | -
L-alanyl-L-glutamate diffusion extracellular to periplasm | L-alanyl-L-glutamate [extracellular] <=> L-alanyl-L-glutamate [periplasm] | several | - | - | -
L-alanyl-L-glutamate transport via ABC system, periplasmatic | L-alanyl-L-glutamate [periplasm] + ATP [cytoplasm] + H2O [cytoplasm] => ADP [cytoplasm] + L-alanyl-L-glutamate [cytoplasm] + H+ [cytoplasm] + phosphate [cytoplasm] | several | - | - | -
L-alanylglycine diffusion extracellular to periplasm | L-alanylglycine [extracellular] <=> L-alanylglycine [periplasm] | several | - | - | -
L-alanylglycine transport via ABC system, periplasmatic | L-alanylglycine [periplasm] + ATP [cytoplasm] + H2O [cytoplasm] => ADP [cytoplasm] + L-alanylglycine [cytoplasm] + H+ [cytoplasm] + phosphate [cytoplasm] | several | - | - | -
L-alanyl-L-histidine diffusion extracellular to periplasm | L-alanyl-L-histidine [extracellular] <=> L-alanyl-L-histidine [periplasm] | several | - | - | -
L-alanyl-L-histidine transport via ABC system, periplasmatic | L-alanyl-L-histidine [periplasm] + ATP [cytoplasm] + H2O [cytoplasm] => ADP [cytoplasm] + L-alanyl-L-histidine [cytoplasm] + H+ [cytoplasm] + phosphate [cytoplasm] | several | - | - | -
L-alanyl-L-leucine diffusion extracellular to periplasm | L-alanyl-L-leucine [extracellular] <=> L-alanyl-L-leucine [periplasm] | several | - | - | -
L-alanyl-L-leucine transport via ABC system, periplasmatic | L-alanyl-L-leucine [periplasm] + ATP [cytoplasm] + H2O [cytoplasm] => ADP [cytoplasm] + L-alanyl-L-leucine [cytoplasm] + H+ [cytoplasm] + phosphate [cytoplasm] | several | - | - | -
L-alanyl-L-threonine diffusion extracellular to periplasm | L-alanyl-L-threonine [extracellular] <=> L-alanyl-L-threonine [periplasm] | several | - | - | -
L-alanyl-L-threonine transport via ABC system, periplasmatic | L-alanyl-L-threonine [periplasm] + ATP [cytoplasm] + H2O [cytoplasm] => ADP [cytoplasm] + L-alanyl-L-threonine [cytoplasm] + H+ [cytoplasm] + phosphate [cytoplasm] | several | - | - | -
L-alanine diffusion extracellular to periplasm | L-alanine [extracellular] <=> L-alanine [periplasm] | several | - | - | -
L-Alanine Reversible Transport via Proton Symport, periplasmatic | L-alanine [periplasm] + H+ [periplasm] <=> L-alanine [cytoplasm] + H+ [cytoplasm] | several | - | - | -
Arbutin diffusion extracellular to periplasm | Arbutin [extracellular] <=> Arbutin [periplasm] | several | - | - | -
arbutin transport via PEP:Pyr PTS, periplasmatic | Arbutin [periplasm] + Phosphoenolpyruvate [cytoplasm] => Arbutin 6-phosphate [cytoplasm] + Pyruvate [cytoplasm] | several | - | - | -
L-arginine diffusion extracellular to periplasm | L-arginine [extracellular] <=> L-arginine [periplasm] | several | - | - | -
L arginine transport in via proton symport, periplasmatic | L-arginine [periplasm] + H+ [periplasm] => L-arginine [cytoplasm] + H+ [cytoplasm] | several | - | - | -
Y+Lat2 Utilized Transport, periplasmatic | L-arginine [periplasm] + Ornithine [cytoplasm] <=> L-arginine [cytoplasm] + Ornithine [periplasm] | several | - | - | -
orntithine reversible transport in via proton symport, periplasmatic | H+ [periplasm] + Ornithine [periplasm] <=> H+ [cytoplasm] + Ornithine [cytoplasm] | several | - | - | -
Ornithine diffusion extracellular to periplasm | Ornithine [extracellular] <=> Ornithine [periplasm] | several | - | - | -
L-asparagine diffusion extracellular to periplasm | L-asparagine [extracellular] <=> L-asparagine [periplasm] | several | - | - | -
L-asparagine reversible transport via proton symport, periplasmatic | L-asparagine [periplasm] + H+ [periplasm] <=> L-asparagine [cytoplasm] + H+ [cytoplasm] | several | - | - | -
arsenite diffusion extracellular to periplasm | arsenite [extracellular] <=> arsenite [periplasm] | several | - | - | -
arsenite transport via diffusion, periplasmatic | arsenite [periplasm] <=> arsenite [cytoplasm] | several | - | - | -
arsenate diffusion extracellular to periplasm | arsenate [extracellular] <=> arsenate [periplasm] | several | - | - | -
Arsenate transport via permease, periplasmatic | arsenate [periplasm] <=> arsenate [cytoplasm] | several | - | - | -
L-aspartate diffusion extracellular to periplasm | L-aspartate [extracellular] <=> L-aspartate [periplasm] | several | - | - | -
L-aspartate transport via ABC system, periplasmatic | L-aspartate [periplasm] + ATP [cytoplasm] + H2O [cytoplasm] => ADP [cytoplasm] + L-aspartate [cytoplasm] + H+ [cytoplasm] + phosphate [cytoplasm] | several | 3.6.3.21 | - | -
L-aspartate reversible transport via proton symport, periplasmatic | L-aspartate [periplasm] + H+ [periplasm] <=> L-aspartate [cytoplasm] + H+ [cytoplasm] | several | - | - | -
Aspartate transport via proton symport (2 H) irreversible, periplasmatic | L-aspartate [periplasm] + 2 H+ [periplasm] => L-aspartate [cytoplasm] + 2 H+ [cytoplasm] | several | - | - | -
(R)-3-hydroxybutyrate diffusion extracellular to periplasm | (R)-3-hydroxybutyrate [extracellular] <=> (R)-3-hydroxybutyrate [periplasm] | several | - | - | -
Transport of (R)-3-hydroxybutanoate [extraorganism-cytosol](passive), periplasmatic | (R)-3-hydroxybutyrate [periplasm] <=> (R)-3-hydroxybutyrate [cytoplasm] | several | - | - | -
N(alpha)-Benzyloxycarbonyl-L-leucine transport via proton symport, periplasmatic | N(alpha)-Benzyloxycarbonyl-L-leucine [periplasm] + H+ [periplasm] <=> N(alpha)-Benzyloxycarbonyl-L-leucine [cytoplasm] + H+ [cytoplasm] | several | - | - | -
R 2 3 Butanediol diffusion extracellular to periplasm | R R 2 3 Butanediol [extracellular] <=> R R 2 3 Butanediol [periplasm] | several | - | - | -
R R butanediol transport inout via diffusion reversible, periplasmatic | R R 2 3 Butanediol [cytoplasm] <=> R R 2 3 Butanediol [periplasm] | several | - | - | -
butanesulfonate diffusion extracellular to periplasm | butanesulfonate [extracellular] <=> butanesulfonate [periplasm] | several | - | - | -
butanesulfonate transport via ABC system, periplasmatic | ATP [cytoplasm] + butanesulfonate [periplasm] + H2O [cytoplasm] => ADP [cytoplasm] + butanesulfonate [cytoplasm] + H+ [cytoplasm] + phosphate [cytoplasm] | several | - | - | -
butyrate diffusion extracellular to periplasm | Butyrate [extracellular] <=> Butyrate [periplasm] | several | - | - | -
Butyrate transport via proton symport, periplasmatic | Butyrate [periplasm] + H+ [periplasm] => Butyrate [cytoplasm] + H+ [cytoplasm] | several | - | - | -
Benzamide transport via proton symport, periplasm | Benzamide [periplasm] + H+ [periplasm] <=> Benzamide [cytoplasm] + H+ [cytoplasm] | several | - | - | -
beta-glucuronidase reaction product export Benzoate, periplasmatic | benzoate [cytoplasm] => benzoate [periplasm] | several | - | - | -
benzoate diffusion extracellular to periplasm | benzoate [extracellular] <=> benzoate [periplasm] | several | - | - | -
chenodeoxycholate diffusion extracellular to periplasm | chenodeoxycholate [extracellular] <=> chenodeoxycholate [periplasm] | several | - | - | -
calcium(2+) diffusion extracellular to periplasm | calcium(2+) [extracellular] <=> calcium(2+) [periplasm] | several | 3.6.3.8 | - | -
Calcium transport via proton antiport, irreversible, periplasmatic | calcium(2+) [periplasm] + H+ [cytoplasm] => calcium(2+) [cytoplasm] + H+ [periplasm] | several | - | - | -
Cob(I)alamin diffusion extracellular to periplasm | Cob(I)alamin [extracellular] <=> Cob(I)alamin [periplasm] | several | - | - | -
Cob(1)alamin transport via ABC system, periplasmatic | ATP [cytoplasm] + Cob(I)alamin [periplasm] + H2O [cytoplasm] => ADP [cytoplasm] + Cob(I)alamin [cytoplasm] + H+ [cytoplasm] + phosphate [cytoplasm] | several | 3.6.3.33 | - | -
Cobalamin secretion, periplasmatic | Cob(I)alamin [cytoplasm] => Cob(I)alamin [periplasm] | several | - | - | -
Cob(II)alamin diffusion extracellular to periplasm | Cob(II)alamin [extracellular] <=> Cob(II)alamin [periplasm] | several | - | - | -
Cob(II)alamin transport via ABC system, periplasmatic | ATP [cytoplasm] + Cob(II)alamin [periplasm] + H2O [cytoplasm] => ADP [cytoplasm] + Cob(II)alamin [cytoplasm] + H+ [cytoplasm] + phosphate [cytoplasm] | several | - | - | -
cadmium transport out via ABC system, periplasmatic | ATP [cytoplasm] + Cadmium [cytoplasm] + H2O [cytoplasm] => ADP [cytoplasm] + Cadmium [periplasm] + H+ [cytoplasm] + phosphate [cytoplasm] | several | - | - | -
cadmium transport out via antiport, reversible, periplasmatic | Cadmium [cytoplasm] + H+ [periplasm] + potassium [periplasm] <=> Cadmium [periplasm] + H+ [cytoplasm] + potassium [cytoplasm] | several | - | - | -
Cadmium diffusion extracellular to periplasm | Cadmium [extracellular] <=> Cadmium [periplasm] | several | - | - | -
potassium transport via uniport reversible (facilitated diffusion), periplasmatic | potassium [periplasm] <=> potassium [cytoplasm] | several | - | - | -
potassium proton antiporter irreversible, periplasmatic | H+ [periplasm] + potassium [cytoplasm] => H+ [cytoplasm] + potassium [periplasm] | several | - | - | -
potassium diffusion extracellular to periplasm | potassium [extracellular] <=> potassium [periplasm] | several | - | - | -
ZN2t4, periplasmatic | H+ [periplasm] + potassium [periplasm] + Zinc [cytoplasm] <=> H+ [cytoplasm] + potassium [cytoplasm] + Zinc [periplasm] | several | - | - | -
Zinc diffusion extracellular to periplasm | Zinc [extracellular] <=> Zinc [periplasm] | several | - | - | -
zinc transport via ABC system, periplasmatic | ATP [cytoplasm] + H2O [cytoplasm] + Zinc [periplasm] => ADP [cytoplasm] + H+ [cytoplasm] + phosphate [cytoplasm] + Zinc [cytoplasm] | several | 3.6.3.5 | - | -
L-cysteinylglycine diffusion extracellular to periplasm | L-cysteinylglycine [extracellular] <=> L-cysteinylglycine [periplasm] | several | - | - | -
L-cysteinylglycine transport via ABC system, periplasmatic | ATP [cytoplasm] + L-cysteinylglycine [periplasm] + H2O [cytoplasm] => ADP [cytoplasm] + L-cysteinylglycine [cytoplasm] + H+ [cytoplasm] + phosphate [cytoplasm] | several | - | - | -
Cholate diffusion extracellular to periplasm | Cholate [extracellular] <=> Cholate [periplasm] | several | - | - | -
Choline diffusion extracellular to periplasm | Choline [extracellular] <=> Choline [periplasm] | several | - | - | -
choline transport via proton symport, reversible, periplasmatic | Choline [periplasm] + H+ [periplasm] <=> Choline [cytoplasm] + H+ [cytoplasm] | several | - | - | -
Citrate diffusion extracellular to periplasm | Citrate [extracellular] <=> Citrate [periplasm] | several | - | - | -
citrate transport in via proton symport, periplasmatic | Citrate [periplasm] + H+ [periplasm] => Citrate [cytoplasm] + H+ [cytoplasm] | several | - | - | -
Chloride diffusion extracellular to periplasm | Chloride [extracellular] <=> Chloride [periplasm] | several | - | - | -
Major Facilitator(MFS) TCDB:2.A.1.14.6, periplasmatic | Chloride [periplasm] <=> Chloride [cytoplasm] | several | - | - | -
carbon dioxide diffusion extracellular to periplasm | CO2 [extracellular] <=> CO2 [periplasm] | several | - | - | -
CO2 Transporter via Diffusion, periplasmatic | CO2 [periplasm] <=> CO2 [cytoplasm] | several | - | - | -
Co2+ diffusion extracellular to periplasm | Co2+ [extracellular] <=> Co2+ [periplasm] | several | - | - | -
cobalt transport in/out via permease (no H+), periplasmatic | Co2+ [cytoplasm] <=> Co2+ [periplasm] | several | - | - | -
cytosine diffusion extracellular to periplasm | cytosine [extracellular] <=> cytosine [periplasm] | several | - | - | -
cytosine transport in via proton symport, periplasmatic | cytosine [periplasm] + H+ [periplasm] => cytosine [cytoplasm] + H+ [cytoplasm] | several | - | - | -
Cu2+ diffusion extracellular to periplasm | Cu2+ [extracellular] <=> Cu2+ [periplasm] | several | - | - | -
Copper transport via ABC system, periplasmatic | ATP [cytoplasm] + Cu2+ [periplasm] + H2O [cytoplasm] => ADP [cytoplasm] + Cu2+ [cytoplasm] + H+ [cytoplasm] + phosphate [cytoplasm] | several | - | - | -
Copper export via ATPase, periplasmatic | ATP [cytoplasm] + Cu2+ [cytoplasm] + H2O [cytoplasm] => ADP [cytoplasm] + Cu2+ [periplasm] + H+ [cytoplasm] + phosphate [cytoplasm] | several | - | - | -
deoxycholic acid diffusion extracellular to periplasm | deoxycholic acid [extracellular] <=> deoxycholic acid [periplasm] | several | - | - | -
glycochenodeoxycholate diffusion extracellular to periplasm | glycochenodeoxycholate [extracellular] <=> glycochenodeoxycholate [periplasm] | several | - | - | -
5,6-Dihydro-5-fluorouracil diffusion extracellular to periplasm | 5,6-Dihydro-5-fluorouracil [extracellular] <=> 5,6-Dihydro-5-fluorouracil [periplasm] | several | - | - | -
5,6-Dihydro 5-Fluoro Uracil Transport via Faciliated Diffusion, periplasmatic | 5,6-Dihydro-5-fluorouracil [periplasm] <=> 5,6-Dihydro-5-fluorouracil [cytoplasm] | several | - | - | -
1,4-Dihydroxy-2-naphthoyl-CoA diffusion extracellular to periplasm | 1,4-Dihydroxy-2-naphthoyl-CoA [extracellular] <=> 1,4-Dihydroxy-2-naphthoyl-CoA [periplasm] | several | - | - | -
Transport of 1,4-Dihydroxy-2-naphthoyl-CoA, hypothetical reaction, periplasmatic | 1,4-Dihydroxy-2-naphthoyl-CoA [periplasm] <=> 1,4-Dihydroxy-2-naphthoyl-CoA [cytoplasm] | several | - | - | -
2-deoxy-D-ribose diffusion extracellular to periplasm | 2-deoxy-D-ribose [extracellular] <=> 2-deoxy-D-ribose [periplasm] | several | - | - | -
Deoxyribose transport via ABC system, periplasmatic | ATP [cytoplasm] + 2-deoxy-D-ribose [periplasm] + H2O [cytoplasm] => ADP [cytoplasm] + 2-deoxy-D-ribose [cytoplasm] + H+ [cytoplasm] + phosphate [cytoplasm] | several | - | - | -
etha[c] diffusion extracellular to periplasm | Ethanolamine [extracellular] <=> Ethanolamine [periplasm] | several | - | - | -
Ethanolamine transport in via proton symport, periplasmatic | Ethanolamine [periplasm] + H+ [periplasm] => Ethanolamine [cytoplasm] + H+ [cytoplasm] | several | - | - | -
ethanesulfonate diffusion extracellular to periplasm | ethanesulfonate [extracellular] <=> ethanesulfonate [periplasm] | several | - | - | -
ethanesulfonate transport via ABC system, periplasmatic | ATP [cytoplasm] + ethanesulfonate [periplasm] + H2O [cytoplasm] => ADP [cytoplasm] + ethanesulfonate [cytoplasm] + H+ [cytoplasm] + phosphate [cytoplasm] | several | - | - | -
ethanol diffusion extracellular to periplasm | Ethanol [extracellular] <=> Ethanol [periplasm] | several | - | - | -
ethanol reversible transport via proton symport, periplasmatic | Ethanol [periplasm] + H+ [periplasm] <=> Ethanol [cytoplasm] + H+ [cytoplasm] | several | - | - | -
formaldehyde diffusion extracellular to periplasm | formaldehyde [extracellular] <=> formaldehyde [periplasm] | several | - | - | -
Free Diffusion, periplasmatic | formaldehyde [periplasm] <=> formaldehyde [cytoplasm] | several | - | - | -
5-Fluorocytosine diffusion extracellular to periplasm | 5-Fluorocytosine [extracellular] <=> 5-Fluorocytosine [periplasm] | several | - | - | -
5-fluorocytosine transport via Faciliated Diffusion, periplasmatic | 5-Fluorocytosine [periplasm] <=> 5-Fluorocytosine [cytoplasm] | several | - | - | -
Fe2+ diffusion extracellular to periplasm | Fe2+ [extracellular] <=> Fe2+ [periplasm] | several | - | - | -
iron (II) transport via ABC system, periplasmatic | ATP [cytoplasm] + Fe2+ [periplasm] + H2O [cytoplasm] => ADP [cytoplasm] + Fe2+ [cytoplasm] + H+ [cytoplasm] + phosphate [cytoplasm] | several | - | - | -
Fe3+ diffusion extracellular to periplasm | Fe3+ [extracellular] <=> Fe3+ [periplasm] | several | - | - | -
iron (III) transport via ABC system, periplasmatic | ATP [cytoplasm] + Fe3+ [periplasm] + H2O [cytoplasm] => ADP [cytoplasm] + Fe3+ [cytoplasm] + H+ [cytoplasm] + phosphate [cytoplasm] | several | 3.6.3.30 | - | -
D-Fructose diffusion extracellular to periplasm | D-Fructose [extracellular] <=> D-Fructose [periplasm] | several | - | - | -
D-fructose transport via PEP:Pyr PTS, periplasmatic | D-Fructose [periplasm] + Phosphoenolpyruvate [cytoplasm] => D-Fructose 1-phosphate [cytoplasm] + Pyruvate [cytoplasm] | several | - | - | -
Fumarate diffusion extracellular to periplasm | Fumarate [extracellular] <=> Fumarate [periplasm] | several | - | - | -
Fumarate transport via proton symport (2 H), periplasmatic | Fumarate [periplasm] + 2 H+ [periplasm] => Fumarate [cytoplasm] + 2 H+ [cytoplasm] | several | - | - | -
fumarate reversible transport via symport, periplasmatic | Fumarate [periplasm] + H+ [periplasm] <=> Fumarate [cytoplasm] + H+ [cytoplasm] | several | - | - | -
galactitol diffusion extracellular to periplasm | galactitol [extracellular] <=> galactitol [periplasm] | several | - | - | -
Galactitol transport via PEP:Pyr PTS, periplasmatic | galactitol [periplasm] + Phosphoenolpyruvate [cytoplasm] => Galactitol 1-phosphate [cytoplasm] + Pyruvate [cytoplasm] | several | - | - | -
D-Glucosamine diffusion extracellular to periplasm | D-Glucosamine [extracellular] <=> D-Glucosamine [periplasm] | several | - | - | -
D-glucosamine transport via PEP:Pyr PTS, periplasmatic | D-Glucosamine [periplasm] + Phosphoenolpyruvate [cytoplasm] => D-Glucosamine 6-phosphate [cytoplasm] + Pyruvate [cytoplasm] | several | - | - | -
Glycocholate diffusion extracellular to periplasm | glycocholate [extracellular] <=> glycocholate [periplasm] | several | - | - | -
D-gluconate diffusion extracellular to periplasm | D-gluconate [extracellular] <=> D-gluconate [periplasm] | several | - | - | -
D-gluconate transport via proton symport, reversible, periplasmatic | D-gluconate [periplasm] + H+ [periplasm] <=> D-gluconate [cytoplasm] + H+ [cytoplasm] | several | - | - | -
D-glucose diffusion extracellular to periplasm | D-glucose [extracellular] <=> D-glucose [periplasm] | several | - | - | -
D-glucose transport via PEP:Pyr PTS, periplasmatic | D-glucose [periplasm] + Phosphoenolpyruvate [cytoplasm] => D-Glucose 6-phosphate [cytoplasm] + Pyruvate [cytoplasm] | several | - | - | -
L-glutamate diffusion extracellular to periplasm | L-glutamate [extracellular] <=> L-glutamate [periplasm] | several | - | - | -
L-glutamate transport via ABC system, periplasmatic | ATP [cytoplasm] + L-glutamate [periplasm] + H2O [cytoplasm] => ADP [cytoplasm] + L-glutamate [cytoplasm] + H+ [cytoplasm] + phosphate [cytoplasm] | several | 3.6.3.21 | - | -
L-glutamate transport via proton symport, reversible, periplasmatic | L-glutamate [periplasm] + H+ [periplasm] <=> L-glutamate [cytoplasm] + H+ [cytoplasm] | several | - | - | -
Major Facilitator (Mfs) Tcdb:2.A.18.6.3, periplasmatic | L-glutamate [periplasm] + Sodium [periplasm] => L-glutamate [cytoplasm] + Sodium [cytoplasm] | several | - | - | -
Glycyl-L-asparagine diffusion extracellular to periplasm | Glycyl-L-asparagine [extracellular] <=> Glycyl-L-asparagine [periplasm] | several | - | - | -
Glycyl-L-asparagine transport via ABC system, periplasmatic | ATP [cytoplasm] + Glycyl-L-asparagine [periplasm] + H2O [cytoplasm] => ADP [cytoplasm] + Glycyl-L-asparagine [cytoplasm] + H+ [cytoplasm] + phosphate [cytoplasm] | several | - | - | -
Glycyl-L-aspartate diffusion extracellular to periplasm | Glycyl-L-aspartate [extracellular] <=> Glycyl-L-aspartate [periplasm] | several | - | - | -
Glycyl-L-aspartate transport via ABC system, periplasmatic | ATP [cytoplasm] + Glycyl-L-aspartate [periplasm] + H2O [cytoplasm] => ADP [cytoplasm] + Glycyl-L-aspartate [cytoplasm] + H+ [cytoplasm] + phosphate [cytoplasm] | several | - | - | -
glycine betaine diffusion extracellular to periplasm | glycine betaine [extracellular] <=> glycine betaine [periplasm] | several | - | - | -
Glycine betaine transport via ABC system, periplasmatic | ATP [cytoplasm] + glycine betaine [periplasm] + H2O [cytoplasm] => ADP [cytoplasm] + glycine betaine [cytoplasm] + H+ [cytoplasm] + phosphate [cytoplasm] | several | - | - | -
Glycerol 3-phosphate diffusion extracellular to periplasm | Glycerol 3-phosphate [extracellular] <=> Glycerol 3-phosphate [periplasm] | several | - | - | -
glycerol-3-phosphate transport in via proton symport irreversible, periplasmatic | Glycerol 3-phosphate [periplasm] + H+ [periplasm] => Glycerol 3-phosphate [cytoplasm] + H+ [cytoplasm] | several | - | - | -
Gly-Cys diffusion extracellular to periplasm | Gly-Cys [extracellular] <=> Gly-Cys [periplasm] | several | - | - | -
Gly-Cys ABC transporter, periplasmatic | ATP [cytoplasm] + Gly-Cys [periplasm] + H2O [cytoplasm] => ADP [cytoplasm] + Gly-Cys [cytoplasm] + H+ [cytoplasm] + phosphate [cytoplasm] | several | - | - | -
Glycerol diffusion extracellular to periplasm | Glycerol [extracellular] <=> Glycerol [periplasm] | several | - | - | -
Glycerol Transport via Channel, periplasmatic | Glycerol [cytoplasm] <=> Glycerol [periplasm] | several | - | - | -
Glycyl-L-glutamine diffusion extracellular to periplasm | Glycyl-L-glutamine [extracellular] <=> Glycyl-L-glutamine [periplasm] | several | - | - | -
Glycyl-L-glutamine transport via ABC system, periplasmatic | ATP [cytoplasm] + Glycyl-L-glutamine [periplasm] + H2O [cytoplasm] => ADP [cytoplasm] + Glycyl-L-glutamine [cytoplasm] + H+ [cytoplasm] + phosphate [cytoplasm] | several | - | - | -
Glycyl-L-glutamate diffusion extracellular to periplasm | Glycyl-L-glutamate [extracellular] <=> Glycyl-L-glutamate [periplasm] | several | - | - | -
Glycyl-L-glutamate transport via ABC system, periplasmatic | ATP [cytoplasm] + Glycyl-L-glutamate [periplasm] + H2O [cytoplasm] => ADP [cytoplasm] + Glycyl-L-glutamate [cytoplasm] + H+ [cytoplasm] + phosphate [cytoplasm] | several | - | - | -
Glycylleucine diffusion extracellular to periplasm | Glycylleucine [extracellular] <=> Glycylleucine [periplasm] | several | - | - | -
Transport of Glycylleucine by the Apical Pept1 Amino Acid Transporters, periplasmatic | Glycylleucine [periplasm] + H+ [periplasm] => Glycylleucine [cytoplasm] + H+ [cytoplasm] | several | - | - | -
Glycyl-L-methionine diffusion extracellular to periplasm | Glycyl-L-methionine [extracellular] <=> Glycyl-L-methionine [periplasm] | several | - | - | -
Glycyl-L-methionine transport via ABC system, periplasmatic | ATP [cytoplasm] + Glycyl-L-methionine [periplasm] + H2O [cytoplasm] => ADP [cytoplasm] + Glycyl-L-methionine [cytoplasm] + H+ [cytoplasm] + phosphate [cytoplasm] | several | - | - | -